Pathway: Cyanoamino acid metabolism - Clostridium sp. LQ25
KEGG pathway clol00460
Organism: Clostridium sp. LQ25 (Prokaryotes > Bacteria > Clostridia > Clostridium)
Projected from a reference pathway through KEGG orthologs, so not all of it need apply to this organism.
Only part of this genome's gene assignments is listed here.
Class: Metabolism > Metabolism of other amino acids

Reactions:
L-Aspartate => L-Asparagine. ATP + L-Aspartate + Ammonia <=> AMP + Diphosphate + L-Asparagine (R00483, EC 6.3.1.1). Catalysed by aspartate--ammonia ligase: asnA (ONV75_05500).
